AA7 (Toepfer-Lab/C7-maize-syncom): Exchange and demand reactions
Organism: an organism or community that the file does not name
290 reactions.

Boundary reactions, extracellular space, both ways: 1,2-Diacyl-sn-glycerol (dihexadecanoyl, n-C16:0); 1,2-Diacyl-sn-glycerol (dioctadecanoyl, n-C18:0); 1 Acyl sn glycerol hexadecanoate; 1 Acyl sn glycerol octadecanoate; 1 Acyl sn glycerol nC181d9; 1 Acyl sn glycerol nC182d9d12; 2,5-diketo-D-gluconate; 2-Aminoethylphosphonate; 2-Dehydro-3-deoxy-D-gluconate; N 2 methyl 3 5 dinitrophenyl 4 methyl 3 5 dinitroaniline; 3,4-Dihydroxybenzoate; N N bis 3 5 dinitrotolyl amine; 3 Hydroxy 4 acetylthiobutanoic acid; 3-Methylbutanoic acid; 3-Oxoadipate; 4-Aminobutanoate; 4-Aminobenzoate; 4-Hydroxy-benzyl alcohol; 4-Hydroxybenzaldehyde; 4-Hydroxybenzoate; Cis 4 Hydroxy D proline; Trans 4 Hydroxy L proline; 5-Methylcytosine; 5-Methylthio-5-deoxy-D-ribulose 1-phosphate; 6 acetylthiohexanoic acid; L-alanine-L-glutamate; 3 Hydroxy 5 phenylpentanoic acic; Acetate; Acetoacetate; Acetaldehyde; N-Acetyl-D-glucosamine; Cis-Aconitate; R Acetoin; Adenine; Adenosine; 2-Oxoglutarate; Beta-Alanine; Ala L asp L; Ala L glu L; L-Alanine; D-Alanyl-D-alanine; L alaninylhistidine; L alaninylleucine; L alaninylthreonine; L alaninyltryptophan; Alginate 1 units of acetylated D mannuronate and 4 units ofL guluronate; Alginate 2 units of acetylated D mannuronate and 3 units ofL guluronate; Alginate 3 units of acetylated D mannuronate and 2 units ofL guluronate; Alginate 4 units of acetylated D mannuronate and one unit ofL guluronate; Alginate 5 units of D mannuronate completelly acetylated; Allantoin; Ampicillin; L-Arabinose; Arbutin 6-phosphate; Arbutin; L-Arginine; L-Asparagine; Arsenite; Arsenate; L-Aspartate; Beta alanylL alanine; Beta alanyl beta alanine; Beta alanylL glycine; Beta alanylL leucine; Beta Alaninamide; (R)-3-Hydroxybutanoate; Butyrate (n-C4:0); Butanesulfonate; Benzoate; Benzaldehyde; Benzyl alcohol; Calcium; L-Carnosine; Cadmium; Cys Gly; Choline; Choline sulfate; Chorismate; Trans-Cinnamate; Citrate; Chloride; Chloramphenicol; CO2; Co2+; Coniferol; Creatine cytosol; L-Carnitine; Chromate; Cytosine; Copper; Cu+; Hydrogen cyanide; L-Cysteine; Deoxyadenosine; 1 2 Diacyl sn glycerol nC181d9; 1 2 Diacyl sn glycerol nC182d9d12; Decanoate (n-C10:0); Dodecanoate (n-C12:0); Dimmer of D mannuronate; N,N-Dimethylglycine; Dimethyl sulfone; Deoxyribose; Enterochelin; Ethanolamine; Ethanesulfonate; Ethanol; Formaldehyde; Fe2+; Iron (Fe3+); Fe(III)dicitrate; Ferrypyoverdine P putida KT2440 specific; Fe-enterobactin; Ferulate; Formate; D-Fructose; L-fuculose; Fumarate; Sn-Glycero-3-phosphocholine; Sn-Glycero-3-phosphoethanolamine; Glycerophosphoglycerol; Glycerophosphoserine; D-Galactose; D-Galactarate; D-Galacturonate; D-Glucosamine; D-Glucose; D-Gluconate; D-Glucarate; D-Glucuronate; L-Glutamine; L-Glutamate; Glutarate; Gly asn L; Gly asp L; Glycine; Gly glu L; Gly pro L C7H12N2O3; Glycine betaine; Glycerol 3-phosphate; (R)-Glycerate; Glycerol; Glycolate; L glycinylglutamine; L glycinylglutamate; Glycylglycine; L Glycinylmethionine; Glycylphenylalanine; L glycinylserine; Guanosine; Reduced glutathione.

Boundary reactions, extracellular space, both ways: Guanine; Hydrogen; Hydrogen peroxide; H2O; Hydrogen sulfide; H+; Hexadecanoate (n-C16:0); Hexadecenoate (n-C16:1); L-Histidine; L histidinylglycine; L histidinylhistidine; L-Homoserine; Heptanoate; Hexanoate (n-C6:0); Hypoxanthine; Isocitrate; L-Isoleucine; Indole 3 acetate; Indole; Myo-Inositol; Inosine; Isethionic acid; Iron bound extracellular staphyloferrin A; Potassium; D-Lactate; L-Lactate; Lactose; L-Leucine; Leucylleucine; Linoleic acid (all cis C18:2) n-6; D-Lysine; L-Lysine; M-Xylene; D-Malate; L-Malate; Maltotriose; D-Mannose; D Mannuronate; Methanol; Met L ala L C8H16N2O3S; D-Methionine; L-Methionine; Magnesium; Manganese; Molybdate; Methanesulfonate; (2R,4S)-2-methyl-2,3,3,4-tetrahydroxytetrahydrofuran; Sodium; Ammonium; Nickel; Nitrite; Nitrate; Nitric oxide; Nonanoate; Novobiocin; O2; Oxaloacetate; Octadecanoate (n-C18:0); Octadecenoate (n-C18:1); Octanoate (n-C8:0); D-Ornithine; Ornithine; Orotate; Oxalate; P-methyltoluene; Phenylacetic acid; Phenethylamine; Pentanesulfonate; L-Phenylalanine; 10 Phenyldecanoic acid; 7 Phenylheptanoic acid; 6 Phenylhexanoic acid; Protoheme; 9 Phenylnonanoic acid; 8 Phenyloctanoic acid; 5 phenylvaleric acid; Phosphate; (R)-Pantothenate; Propionate (n-C3:0); Propanoyl phosphate; Diphosphate; Beta 1 4 glycosidic 1 beta D mannuronic 4L guluronic acid; Beta 1 4 glycosidic 2 beta D mannuronic 3L guluronic acid; Beta 1 4 glycosidic 3 beta D mannuronic 2L guluronic acid; Beta 1 4 glycosidic 4 beta D mannuronic 1L guluronic acid; Prealginate KT2440 beta 1 4 linked copolymers of bL guluronic acid 5 units; L-Proline; L-Prolinylglycine; Pentanoate; Putrescine; Petroselaidic acid; Pyridoxine; Pyoverdine P putida specific; Pyruvate; Quinate; D-Ribose; Salmochelin-S2; Salmochelin-S4-Fe-III; Selenate; D-Serine; L-Serine; Siroheme; Shikimate; Selenite; Sulfite; Sulfate; Spermidine; Staphyloferrin A; Succinate; Sulfoacetate; Triacylglycerol hexadecanoate; Triacylglycerol octadecanoate; Triacylglycerol nC181d9; Triacylglycerol nC182d9d12; L-tartrate; Taurine; Thiocyanate; Thiamin; L-Threonine; Thymine; Trimmer of D mannuronate; 2 4 6 Trinitrotoluene; Toluene; L-Tryptophan; Thiosulfate; Tetradecanoate (n-C14:0); Tetradecenoate (n-C14:1); Tetracycline; L-Tyrosine; Uracil; Uridine; Vaccenic acid; D Valine; L-Valine; Vanillate; Xanthosine; Zinc.

Boundary reactions, cytosol, leaves the system: 2-Octaprenyl-6-hydroxyphenol; Molybdate; Siroheme.